One subsystem of Latilactobacillus_curvatus_ELA214061_testmultiplegenomes (TheMEMOLab/SalmonMicrobialGenomeAtlas_SMGA), a genome-scale metabolic model of Latilactobacillus curvatus: 32 reactions and 28 genes.

1. 6-phospho-beta-glucosidase, EC 3.2.1.86
   H2O + Salicin 6-phosphate -> 2-(Hydroxymethyl)phenol + D-Glucose 6-phosphate  (cytosol)
   Genes: Latilactobacillus_curvatus_ELA214061__testmultiplegenomes.RAST.CDS.1420 or Latilactobacillus_curvatus_ELA214061__testmultiplegenomes.RAST.CDS.1079 or Latilactobacillus_curvatus_ELA214061__testmultiplegenomes.RAST.CDS.369 or Latilactobacillus_curvatus_ELA214061__testmultiplegenomes.RAST.CDS.375 or Latilactobacillus_curvatus_ELA214061__testmultiplegenomes.RAST.CDS.370 or Latilactobacillus_curvatus_ELA214061__testmultiplegenomes.RAST.CDS.811

2. Glucose-6-Phosphate Isomerase, EC 5.3.1.9
   D-Glucose 6-phosphate <-> D-Fructose 6-phosphate  (cytosol)
   Genes: Latilactobacillus_curvatus_ELA214061__testmultiplegenomes.RAST.CDS.310

3. beta-D-Glucose 6-phosphate ketol-isomerase, EC 5.3.1.9
   beta-D-glucose 6-phosphate <-> D-Fructose 6-phosphate  (cytosol)
   Genes: Latilactobacillus_curvatus_ELA214061__testmultiplegenomes.RAST.CDS.310

4. Phosphofructokinase, EC 2.7.1.11
   ATP + D-Fructose 6-phosphate -> ADP + D-Fructose 1,6-bisphosphate + H+  (cytosol)
   Genes: Latilactobacillus_curvatus_ELA214061__testmultiplegenomes.RAST.CDS.633

5. Fructose-Bisphosphate Aldolase, EC 4.1.2.13
   D-Fructose 1,6-bisphosphate <-> Dihydroxyacetone phosphate + Glyceraldehyde 3-phosphate  (cytosol)
   Genes: Latilactobacillus_curvatus_ELA214061__testmultiplegenomes.RAST.CDS.1423

6. Triose-Phosphate Isomerase, EC 5.3.1.1
   Dihydroxyacetone phosphate <-> Glyceraldehyde 3-phosphate  (cytosol)
   Genes: Latilactobacillus_curvatus_ELA214061__testmultiplegenomes.RAST.CDS.216

7. Glyceraldehyde-3-Phosphate Dehydrogenase, EC 1.2.1.12, 1.2.1.59
   Glyceraldehyde 3-phosphate + NAD+ + phosphate <-> 3-Phospho-D-glyceroyl phosphate + H+ + NADH  (cytosol)
   Genes: Latilactobacillus_curvatus_ELA214061__testmultiplegenomes.RAST.CDS.218

8. Acylphosphatase, EC 3.6.1.7
   3-Phospho-D-glyceroyl phosphate + H2O -> 3-Phospho-D-glycerate + H+ + phosphate  (cytosol)
   Genes: Latilactobacillus_curvatus_ELA214061__testmultiplegenomes.RAST.CDS.530

9. Phosphoglycerate Kinase, EC 2.7.2.3
   3-Phospho-D-glycerate + ATP <-> 3-Phospho-D-glyceroyl phosphate + ADP  (cytosol)
   Genes: Latilactobacillus_curvatus_ELA214061__testmultiplegenomes.RAST.CDS.217

10. Phosphoglycerate Mutase, EC 5.4.2.1, 5.4.2.11, 5.4.2.12
   D-Glycerate 2-phosphate <-> 3-Phospho-D-glycerate  (cytosol)
   Genes: Latilactobacillus_curvatus_ELA214061__testmultiplegenomes.RAST.CDS.1720 or Latilactobacillus_curvatus_ELA214061__testmultiplegenomes.RAST.CDS.1278

11. Fructose-Bisphosphatase, EC 3.1.3.11
   D-Fructose 1,6-bisphosphate + H2O -> D-Fructose 6-phosphate + phosphate  (cytosol)
   Genes: Latilactobacillus_curvatus_ELA214061__testmultiplegenomes.RAST.CDS.1032

12. Phosphoglucomutase, EC 5.4.2.2, 5.4.2.5, 5.4.2.8
   D-Glucose 1-phosphate <-> D-Glucose 6-phosphate  (cytosol)

13. Salicin 6 phosphate glucohydrolase
   H2O + Salicin 6-phosphate -> 2-(Hydroxymethyl)phenol + beta-D-glucose 6-phosphate  (cytosol)
   Genes: Latilactobacillus_curvatus_ELA214061__testmultiplegenomes.RAST.CDS.1079 or Latilactobacillus_curvatus_ELA214061__testmultiplegenomes.RAST.CDS.1420 or Latilactobacillus_curvatus_ELA214061__testmultiplegenomes.RAST.CDS.375 or Latilactobacillus_curvatus_ELA214061__testmultiplegenomes.RAST.CDS.369 or Latilactobacillus_curvatus_ELA214061__testmultiplegenomes.RAST.CDS.370 or Latilactobacillus_curvatus_ELA214061__testmultiplegenomes.RAST.CDS.811

14. phosphoglucomutase
   beta D-Glucose 1-phosphate <-> beta-D-glucose 6-phosphate  (cytosol)
   Genes: Latilactobacillus_curvatus_ELA214061__testmultiplegenomes.RAST.CDS.1394

15. Arbutin 6-phosphate glucohydrolase, EC 3.2.1.86
   Arbutin 6-phosphate + H2O -> D-Glucose 6-phosphate + Hydroquinone  (cytosol)
   Genes: Latilactobacillus_curvatus_ELA214061__testmultiplegenomes.RAST.CDS.1079 or Latilactobacillus_curvatus_ELA214061__testmultiplegenomes.RAST.CDS.1420 or Latilactobacillus_curvatus_ELA214061__testmultiplegenomes.RAST.CDS.369 or Latilactobacillus_curvatus_ELA214061__testmultiplegenomes.RAST.CDS.375 or Latilactobacillus_curvatus_ELA214061__testmultiplegenomes.RAST.CDS.370 or Latilactobacillus_curvatus_ELA214061__testmultiplegenomes.RAST.CDS.811

16. Arbutin 6-phosphate glucohydrolase
   Arbutin 6-phosphate + H2O -> beta-D-glucose 6-phosphate + Hydroquinone  (cytosol)
   Genes: Latilactobacillus_curvatus_ELA214061__testmultiplegenomes.RAST.CDS.1079 or Latilactobacillus_curvatus_ELA214061__testmultiplegenomes.RAST.CDS.1420 or Latilactobacillus_curvatus_ELA214061__testmultiplegenomes.RAST.CDS.369 or Latilactobacillus_curvatus_ELA214061__testmultiplegenomes.RAST.CDS.375 or Latilactobacillus_curvatus_ELA214061__testmultiplegenomes.RAST.CDS.370 or Latilactobacillus_curvatus_ELA214061__testmultiplegenomes.RAST.CDS.811

17. alcohol dehydrogenase (ethanol), EC 1.1.1.1, 1.1.1.71
   Ethanol + NAD+ <-> Acetaldehyde + H+ + NADH  (cytosol)
   Genes: Latilactobacillus_curvatus_ELA214061__testmultiplegenomes.RAST.CDS.1308 or Latilactobacillus_curvatus_ELA214061__testmultiplegenomes.RAST.CDS.1119 or Latilactobacillus_curvatus_ELA214061__testmultiplegenomes.RAST.CDS.1007

18. 6-phospho-beta-glucosidase
   6-Phospho-beta-D-glucosyl-(1,4)-D-glucose + H2O -> D-Glucose 6-phosphate + D-glucose  (cytosol)
   Genes: Latilactobacillus_curvatus_ELA214061__testmultiplegenomes.RAST.CDS.370 or Latilactobacillus_curvatus_ELA214061__testmultiplegenomes.RAST.CDS.811 or Latilactobacillus_curvatus_ELA214061__testmultiplegenomes.RAST.CDS.1420 or Latilactobacillus_curvatus_ELA214061__testmultiplegenomes.RAST.CDS.1079 or Latilactobacillus_curvatus_ELA214061__testmultiplegenomes.RAST.CDS.375 or Latilactobacillus_curvatus_ELA214061__testmultiplegenomes.RAST.CDS.369

19. aldose 1-epimerase (glucose), reversible
   beta D-glucose <-> D-glucose  (cytosol)
   Genes: Latilactobacillus_curvatus_ELA214061__testmultiplegenomes.RAST.CDS.1874

20. Hexokinase (D-Glucose:ATP), EC 2.7.1.1, 2.7.1.2
   ATP + D-glucose -> ADP + D-Glucose 6-phosphate + H+  (cytosol)
   Genes: Latilactobacillus_curvatus_ELA214061__testmultiplegenomes.RAST.CDS.578

21. Enolase, EC 4.2.1.11
   D-Glycerate 2-phosphate <-> H2O + Phosphoenolpyruvate  (cytosol)
   Genes: Latilactobacillus_curvatus_ELA214061__testmultiplegenomes.RAST.CDS.215

22. Pyruvate Kinase, EC 2.7.1.40
   ADP + H+ + Phosphoenolpyruvate -> ATP + Pyruvate  (cytosol)
   Genes: Latilactobacillus_curvatus_ELA214061__testmultiplegenomes.RAST.CDS.634

23. L-Lactate Dehydrogenase, EC 1.1.1.27
   L-lactate + NAD+ <-> H+ + NADH + Pyruvate  (cytosol)
   Genes: Latilactobacillus_curvatus_ELA214061__testmultiplegenomes.RAST.CDS.492

24. GTP:Pyruvate O2-Phosphotransferase
   GDP + H+ + Phosphoenolpyruvate -> GTP + Pyruvate  (cytosol)
   Genes: Latilactobacillus_curvatus_ELA214061__testmultiplegenomes.RAST.CDS.634

25. CTP:Pyruvate O2-Phosphotransferase
   CDP + H+ + Phosphoenolpyruvate -> CTP + Pyruvate  (cytosol)
   Genes: Latilactobacillus_curvatus_ELA214061__testmultiplegenomes.RAST.CDS.634

26. UTP:Pyruvate O2-Phosphotransferase
   H+ + Phosphoenolpyruvate + UDP -> Pyruvate + UTP  (cytosol)
   Genes: Latilactobacillus_curvatus_ELA214061__testmultiplegenomes.RAST.CDS.634

27. DATP:Pyruvate O2-Phosphotransferase, EC 2.7.1.40
   dADP + H+ + Phosphoenolpyruvate -> dATP + Pyruvate  (cytosol)
   Genes: Latilactobacillus_curvatus_ELA214061__testmultiplegenomes.RAST.CDS.634

28. DATP:Pyruvate O2-Phosphotransferase
   dGDP + H+ + Phosphoenolpyruvate -> dGTP + Pyruvate  (cytosol)
   Genes: Latilactobacillus_curvatus_ELA214061__testmultiplegenomes.RAST.CDS.634

29. fructose-1-phosphate kinase, EC 2.7.1.56
   ATP + D-Fructose 1-phosphate -> ADP + D-Fructose 1,6-bisphosphate + H+  (cytosol)
   Genes: Latilactobacillus_curvatus_ELA214061__testmultiplegenomes.RAST.CDS.1780

30. pyruvate dehydrogenase (dihydrolipoamide) reversible, EC 2.3.1.12, 2.3.1.168
   S-Acetyldihydrolipoamide + CoA <-> Acetyl-CoA + dihydrolipoamide  (cytosol)
   Genes: Latilactobacillus_curvatus_ELA214061__testmultiplegenomes.RAST.CDS.917

31. pyruvate dehydrogenase (dihydrolipoamide dehydrogenase)
   dihydrolipoamide + NAD+ -> H+ + lipoamide + NADH  (cytosol)
   Genes: Latilactobacillus_curvatus_ELA214061__testmultiplegenomes.RAST.CDS.916

32. Phosphofructokinase, EC 2.7.1.11, 2.7.1.144, 2.7.1.56
   ATP + D-Tagatose 6-phosphate -> ADP + H+ + D-Tagatose 1,6-biphosphate  (cytosol)
   Genes: Latilactobacillus_curvatus_ELA214061__testmultiplegenomes.RAST.CDS.633

Subsystem: Glycolysis/gluconeogenesis